purine deoxyribonucleosides degradation I in an organism or community that the file does not name
Subsystem of B_wexlerae (DriesClose/Validation-PaRMMoSaHN), a genome-scale metabolic model of an organism or community that the file does not name. It holds 13 reactions and 2 genes.

1. Adenosine aminohydrolase (rxn01137_c0), EC 3.5.4.4
   H2O + H+ + Adenosine -> NH3 + Inosine  (cytosol)
   Genes: KMAKEL_16260

2. inosine:phosphate alpha-D-ribosyltransferase (rxn01358_c0), EC 2.4.2.1
   Phosphate + Inosine <-> Ribose 1-phosphate + HYXN  (cytosol)
   Genes: KMAKEL_05730 or KMAKEL_16260

3. Deoxyinosine:orthophosphate ribosyltransferase (rxn01985_c0), EC 2.4.2.1
   Phosphate + Deoxyinosine <-> HYXN + deoxyribose-1-phosphate  (cytosol)
   Genes: KMAKEL_05730 or KMAKEL_16260

4. Deoxyguanosine:orthophosphate ribosyltransferase (rxn01446_c0), EC 2.4.2.1
   Phosphate + Deoxyguanosine <-> Guanine + deoxyribose-1-phosphate  (cytosol)
   Genes: KMAKEL_05730 or KMAKEL_16260

5. guanosine:phosphate alpha-D-ribosyltransferase (rxn01548_c0), EC 2.4.2.1
   Phosphate + Guanosine <-> Ribose 1-phosphate + Guanine  (cytosol)
   Genes: KMAKEL_05730 or KMAKEL_16260

6. Adenosine:phosphate alpha-D-ribosyltransferase (rxn01138_c0), EC 2.4.2.1
   Phosphate + Adenosine <-> Adenine + Ribose 1-phosphate  (cytosol)
   Genes: KMAKEL_05730 or KMAKEL_16260

7. Deoxyadenosine:orthophosphate ribosyltransferase (rxn01859_c0), EC 2.4.2.1
   Phosphate + Deoxyadenosine <-> Adenine + deoxyribose-1-phosphate  (cytosol)
   Genes: KMAKEL_05730 or KMAKEL_16260

8. deoxyuridine:orthophosphate 2-deoxy-D-ribosyltransferase (rxn01799_c0), EC 2.4.2.1
   Phosphate + Deoxyuridine <-> Uracil + deoxyribose-1-phosphate  (cytosol)
   Genes: KMAKEL_05730 or KMAKEL_16260

9. purine-nucleoside:phosphate ribosyltransferase (rxn01684_c0), EC 2.4.2.1
   Phosphate + Nebularine <-> Ribose 1-phosphate + Purine  (cytosol)
   Genes: KMAKEL_05730 or KMAKEL_16260

10. N-Ribosylnicotinamide:orthophosphate ribosyltransferase (rxn01646_c0), EC 2.4.2.1
   Phosphate + N-Ribosylnicotinamide -> H+ + Ribose 1-phosphate + Nicotinamide  (cytosol)
   Genes: KMAKEL_05730 or KMAKEL_16260

11. Nicotinate D-ribonucleoside:orthophosphate ribosyltransferase (rxn01647_c0), EC 2.4.2.1
   Phosphate + Nicotinate D-ribonucleoside -> H+ + Ribose 1-phosphate + Niacin  (cytosol)
   Genes: KMAKEL_05730 or KMAKEL_16260

12. Xanthosine:orthophosphate ribosyltransferase (rxn01649_c0), EC 2.4.2.1
   Phosphate + Xanthosine -> Ribose 1-phosphate + XAN  (cytosol)
   Genes: KMAKEL_05730 or KMAKEL_16260

13. Deoxyadenosine aminohydrolase (rxn01858_c0), EC 3.5.4.4
   H2O + H+ + Deoxyadenosine -> NH3 + Deoxyinosine  (cytosol)
   Genes: KMAKEL_16260